Cardiolipin Biosynthesis CL(i-14:0/a-13:0/i-13:0/a-25:0)[rac] (SMP0358655)

Organism: Homo sapiens
Category: Metabolite Pathway / Metabolic

Summary
Cardiolipin (CL) is an important component of the inner mitochondrial membrane where it constitutes about 20% of the total lipid composition. It is essential for the optimal function of numerous enzymes that are involved in mitochondrial energy metabolism (Wikipedia). Cardiolipin biosynthesis occurs mainly in the mitochondria, but there also exists an alternative synthesis route for CDP-diacylglycerol that takes place in the endoplasmic reticulum. This second route may supplement this pathway. All membrane-localized enzymes are coloured dark green in the image. First, dihydroxyacetone phosphate (or glycerone phosphate) from glycolysis is used by the cytosolic enzyme glycerol-3-phosphate dehydrogenase [NAD(+)] to synthesize sn-glycerol 3-phosphate. Second, the mitochondrial outer membrane enzyme glycerol-3-phosphate acyltransferase esterifies an acyl-group to the sn-1 position of sn-glycerol 3-phosphate to form 1-acyl-sn-glycerol 3-phosphate (lysophosphatidic acid or LPA). Third, the enzyme 1-acyl-sn-glycerol-3-phosphate acyltransferase converts LPA into phosphatidic acid (PA or 1,2-diacyl-sn-glycerol 3-phosphate) by esterifying an acyl-group to the sn-2 position of the glycerol backbone. PA is then transferred to the inner mitochondrial membrane to continue cardiolipin synthesis. Fourth, magnesium-dependent phosphatidate cytidylyltransferase catalyzes the conversion of PA into CDP-diacylglycerol. Fifth, CDP-diacylglycerol--glycerol-3-phosphate 3-phosphatidyltransferase synthesizes phosphatidylglycerophosphate (PGP). Sixth, phosphatidylglycerophosphatase and protein-tyrosine phosphatase dephosphorylates PGP to form phosphatidylglycerol (PG). Last, cardiolipin synthase catalyzes the synthesis of cardiolipin by transferring a phosphatidyl group from a second CDP-diacylglycerol to PG. It requires a divalent metal cation cofactor.

Reactions among these elements
1. Dihydroxyacetone phosphate + NADH => Glycerol 3-phosphate + NAD; catalyst: Glycerol-3-phosphate dehydrogenase [NAD(+)], cytoplasmic (GPD1)
2. Isotetradecanoyl-CoA + Glycerol 3-phosphate => Coenzyme A + LysoPA(i-14:0/0:0); catalyst: Glycerol-3-phosphate acyltransferase (GPAM)
3. LysoPA(i-14:0/0:0) + Anteisotridecanoyl-CoA => PA(i-14:0/a-13:0) + Coenzyme A; catalyst: 1-Acyl-sn-glycerol-3-phosphate acyltransferase epsilon (AGPAT5)
4. Cytidine triphosphate + PA(i-14:0/a-13:0) => Pyrophosphate + CDP-DG(i-14:0/a-13:0); catalyst: Phosphatidate cytidylyltransferase 2 (CDS2)
5. CDP-DG(i-14:0/a-13:0) + Glycerol 3-phosphate => PGP(i-14:0/a-13:0) + Cytidine monophosphate; catalyst: CDP-diacylglycerol--glycerol-3-phosphate 3-phosphatidyltransferase, mitochondrial (PGS1)

Proteins
Glycerol-3-phosphate dehydrogenase [NAD(+)], cytoplasmic (GPD1, P21695); 1-Acyl-sn-glycerol-3-phosphate acyltransferase epsilon (AGPAT5, Q9NUQ2); Phosphatidate cytidylyltransferase 2 (CDS2, O95674); CDP-diacylglycerol--glycerol-3-phosphate 3-phosphatidyltransferase, mitochondrial (PGS1, Q32NB8); Phosphatidylglycerophosphatase and protein-tyrosine phosphatase 1 (PTPMT1, Q8WUK0); Cardiolipin synthase (CRLS1, Q9UJA2); Glycerol-3-phosphate acyltransferase

Genes in the diagram
GPAM

Metabolites
Anteisotridecanoyl-CoA; CDP-DG(i-13:0/a-25:0); CDP-DG(i-14:0/a-13:0); Coenzyme A; Cytidine monophosphate; Cytidine triphosphate; Dihydroxyacetone phosphate; Glycerol 3-phosphate; Hydrogen Ion; Isotetradecanoyl-CoA; LysoPA(i-14:0/0:0); NAD; NADH; PA(i-14:0/a-13:0); PG(16:0/16:0); PGP(i-14:0/a-13:0); Phosphate; Pyrophosphate; Water

References
PMID 16678169, PMID 21173190, PMID 22409430, PMID 16460752, PMID 24549054, PMID 7772607, PMID 14702039, PMID 17974005